Malus_domestica_SEED_model (dengxiao01/model_contorl), a genome-scale metabolic model of Malus domestica: subsystems with one or two reactions
The model file names no subsystems; reactions are grouped by the subsystem or pathway that their identifiers have in BiGG, VMH, KEGG or MetaCyc, so a group may be only a fragment of its pathway.

pyruvate fermentation to ethanol II
- Pyruvate + H+ -> CO2 + Acetaldehyde in the cytosol_0. pyruvate carboxy lyase acetaldehyde forming (EC 4.1.1.1), encoded by MDP0000492845 or MDP0000223243 or MDP0000163490 or MDP0000138249 or MDP0000181169 or MDP0000750040 or MDP0000164023 or MDP0000287416 or MDP0000800945 or MDP0000750456 or MDP0000217005.

Fatty Acid Degradation
- 2 Acetyl-CoA <-> CoA + Acetoacetyl-CoA in the cytosol_0. Acetyl-CoA:acetyl-CoA C-acetyltransferase (EC 2.3.1.9), encoded by MDP0000129664 or MDP0000235454 or MDP0000231084 or MDP0000231304.
- 2 Acetyl-CoA <-> CoA + Acetoacetyl-CoA in the peroxisome_0. Acetyl-CoA:acetyl-CoA C-acetyltransferase (EC 2.3.1.9), encoded by MDP0000129664 or MDP0000235454 or MDP0000231084 or MDP0000231304.

superpathway of chorismate metabolism
- H2O + GTP -> Formate + H+ + 7,8-Dihydroneopterin 3'-triphosphate in the cytosol_0. GTP 7,8-8,9-dihydrolase (EC 3.5.4.16), encoded by MDP0000256036.

S-methyl-L-methionine cycle
- S-Adenosyl-L-methionine + L-Methionine <-> S-Adenosyl-homocysteine + S-Methyl-L-methionine in the cytosol_0. S-Adenosyl-L-methionine:L-methionine S-methyltransferase (EC 2.1.1.12), encoded by MDP0000239892 or MDP0000227830.

Glycerophospholipid metabolism
- NAD + Glycerol-3-phosphate <-> NADH + H+ + Glycerone-phosphate in the cytosol_0. sn-Glycerol-3-phosphate:NAD+ 2-oxidoreductase (EC 1.1.1.8, 1.1.1.94), encoded by MDP0000149686 or MDP0000218246 or MDP0000543856 or MDP0000292400 or MDP0000141348 or MDP0000341510 or MDP0000544996 or MDP0000616163.
- NAD + Glycerol-3-phosphate <-> NADH + H+ + Glycerone-phosphate in the stroma_0. sn-Glycerol-3-phosphate:NAD+ 2-oxidoreductase (EC 1.1.1.8, 1.1.1.94), encoded by MDP0000149686 or MDP0000218246 or MDP0000543856 or MDP0000292400 or MDP0000141348 or MDP0000341510 or MDP0000544996 or MDP0000616163.

Fatty acid elongation
- H2O + Palmitoyl-CoA -> CoA + H+ + Palmitate in the peroxisome_0. Palmitoyl-CoA hydrolase (EC 3.1.2.2, 3.1.2.22), encoded by unknown gene.

Amino sugar and nucleotide sugar metabolism
- H+ + UDPglucuronate -> CO2 + UDP-apiose in the cytosol_0. UDP D glucuronate carboxy lyase UDP D apiose forming (EC 4.1.1.-), encoded by MDP0000265798 or MDP0000723073.
- PPi + UDPgalacturonate <-> UTP + D-Galacturonate 1-phosphate in the cytosol_0. UTP:1-Phospho-alpha-D-galacturonate uridylyltransferase (EC 2.7.7.-), encoded by MDP0000794656 or MDP0000841490 or MDP0000156131.

N-glucosylnicotinate metabolism
- UDP-glucose + H+ + Niacin <-> UDP + N-Glucosylnicotinate in the cytosol_0. UDPglucose:nicotinate N-glucosyltransferase (EC 2.4.1.196), encoded by unknown gene.

Synthesis and degradation of ketone bodies
- H2O + Acetyl-CoA + Acetoacetyl-CoA -> CoA + H+ + HMG-CoA in the cytosol_0. acetyl CoA acetoacetyl CoA C acetyltransferase thioester hydrolysing carboxymethyl forming (EC 2.3.3.10, 4.1.3.5), encoded by MDP0000138071 or MDP0000661951.

Tyrosine metabolism
- O2 + L-Dopa -> H+ + 4-(L-Alanin-3-yl)-2-hydroxy-cis,cis-muconate 6-semialdehyde in the cytosol_0. 3 4 Dihydroxy L phenylalanine oxygen 4 5 oxidoreductase recyclizing (EC 1.13.11.-, 1.13.11.29), encoded by MDP0000190824 or MDP0000166704.

L-lysine biosynthesis I
- Pyruvate + L-Aspartate4-semialdehyde -> 2 H2O + H+ + Dihydrodipicolinate in the stroma_0. L Aspartate 4 semialdehyde hydro lyase adding pyruvate and cyclizing d0 (EC 4.2.1.52), encoded by MDP0000169985.

beta-Alanine metabolism
- ATP + beta-Alanine + Pantoate -> PPi + AMP + 2 H+ + PAN in the cytosol_0. Pantoate beta alanine ligase AMP forming (EC 6.3.2.1), encoded by MDP0000240948.

ATP biosynthesis
- ADP [mitochondria_0] + Phosphate [mitochondria_0] + 4 H+ [mitochondria_IMMem_0] -> H2O [mitochondria_0] + ATP [mitochondria_0] + 3 H+ [mitochondria_0]. F1 ATPase j0 (EC 3.6.3.14, 7.1.2.2), encoded by (MDP0000390327 or MDP0000173749 or MDP0000565338 or MDP0000360515) or (MDP0000785964 or MDP0000731738 or MDP0000203888 or MDP0000624197) or (MDP0000202623 or MDP0000225643 or MDP0000286910) or (MDP0000566711 or MDP0000336421 or MDP0000478081).

superpathway of histidine, purine, and pyrimidine biosynthesis
- S-Dihydroorotate + Ubiquinone-8 -> Orotate + Ubiquinol-8 in the mitochondria_0. S dihydroorotate quinone oxidoreductase m0 (EC 1.3.3.1, 1.3.5.2), encoded by MDP0000156389 or MDP0000220421.

sporopollenin precursors biosynthesis
- H2O + Lauroyl-CoA -> CoA + H+ + ddca in the peroxisome_0. lauroyl CoA hydrolase x0 (EC 3.1.2.2), encoded by unknown gene.

Biosynthesis of unsaturated fatty acids
- H2O + strcoa -> CoA + H+ + ocdca in the peroxisome_0. Stearoyl CoA hydrolase x0 (EC 3.1.2.2), encoded by unknown gene.

glycerol-3-phosphate to cytochrome bo oxidase electron transfer
- Glycerol-3-phosphate + Ubiquinone-8 -> Glycerone-phosphate + Ubiquinol-8 in the mitochondria_0. sn glycerol 3 phosphate ubiquinone 8 oxidoreductase m0 (EC 1.1.5.3, 1.1.99.5), encoded by MDP0000314606 or MDP0000253362 or MDP0000234830 or MDP0000293613.

L-methionine salvage from L-homocysteine
- Homocysteine + S-Methyl-L-methionine -> 2 L-Methionine + H+ in the cytosol_0. S methylmethionine homocysteine transmethylase (EC 2.1.1.10), encoded by MDP0000321382 or MDP0000168908 or MDP0000264701.

aerobic respiration I (cytochrome c)
- Succinate + Ubiquinone-8 -> Fumarate + Ubiquinol-8 in the mitochondria_0. fumarate reductase complex ie FRD involved in anaerobic respiration repressed in aerobic respiration m0 (EC 1.3.5.1, 1.3.99.1), encoded by (MDP0000813172 or MDP0000251581 or MDP0000188391) or (MDP0000439248 or MDP0000430897 or MDP0000521416 or MDP0000612264) or MDP0000676683 or MDP0000752388.

Galactose metabolism
- ATP + alpha-D-Galactose -> ADP + H+ + D-Galactose 1-phosphate in the mitochondria_0. ATP:D-galactose 1-phosphotransferase (EC 2.7.1.6), encoded by MDP0000181206 or MDP0000175245 or MDP0000823956 or MDP0000309677.
- UDP-galactose -> UDP-glucose in the cytosol_0. Galactowaldenase (EC 5.1.3.2), encoded by MDP0000120441 or MDP0000021376 or MDP0000869624 or MDP0000842286 or MDP0000127501.

Ascorbate and aldarate metabolism
- O2 + L-Inositol -> H2O + H+ + beta-D-Glucuronic acid in the cytosol_0. myo Inositol oxygen oxidoreductase (EC 1.13.99.1), encoded by MDP0000668657 or MDP0000161309 or MDP0000287757 or MDP0000163301 or MDP0000285285.
- O2 + L-Inositol -> H2O + H+ + beta-D-Glucuronic acid in the nucleus_0. myo Inositol oxygen oxidoreductase n0 (EC 1.13.99.1), encoded by MDP0000668657 or MDP0000161309 or MDP0000287757 or MDP0000163301 or MDP0000285285.

Fructose and mannose metabolism
- PPi + 6-O-phosphonato-beta-D-fructofuranose <-> Phosphate + H+ + 1,6-di-O-phosphonato-beta-D-fructofuranose in the cytosol_0. diphosphate beta D fructose 6 phosphate 1 phosphotransferase (EC 2.7.1.90), encoded by MDP0000299961 or MDP0000294262 or MDP0000895817 or MDP0000293776 or MDP0000265468.
- PPi + 6-O-phosphonato-beta-D-fructofuranose <-> Phosphate + H+ + 1,6-di-O-phosphonato-beta-D-fructofuranose in the stroma_0. diphosphate beta D fructose 6 phosphate 1 phosphotransferase d0 (EC 2.7.1.90), encoded by MDP0000299961 or MDP0000294262 or MDP0000895817 or MDP0000293776 or MDP0000265468.

biotin biosynthesis I
- 2 S-Adenosyl-L-methionine + L-Cysteine + Dethiobiotin -> L-Alanine + 2 L-Methionine + BIOT + 2 5'-Deoxyadenosine in the cytosol_0. biotin synthase (EC 2.8.1.6), encoded by MDP0000561042 or MDP0000143108 or MDP0000254861 or MDP0000754445.
- 2 S-Adenosyl-L-methionine + L-Cysteine + Dethiobiotin -> L-Alanine + 2 L-Methionine + BIOT + 2 5'-Deoxyadenosine in the mitochondria_0. biotin synthase m0 (EC 2.8.1.6), encoded by (MDP0000321186 or MDP0000253030) or MDP0000920203 or (MDP0000561042 or MDP0000143108 or MDP0000254861 or MDP0000754445).

superpathway of cytosolic glycolysis (plants), pyruvate dehydrogenase and TCA cycle
- NAD + CoA + 2-Oxoglutarate <-> NADH + CO2 + Succinyl-CoA in the mitochondria_0. 2-Oxoglutarate dehydrogenase complex (EC 1.2.1.M9, 1.2.4.2, 1.8.1.4), encoded by (MDP0000119941 or MDP0000295277 or MDP0000897124) or (MDP0000204836 or MDP0000203543 or MDP0000123568 or MDP0000164207) or (MDP0000310510 or MDP0000297746 or MDP0000089058 or MDP0000252894 or MDP0000281188).

superpathway of purine nucleotides de novo biosynthesis II
- ADP + 2 H+ + Red-Thioredoxin -> H2O + dADP + Ox-Thioredoxin in the cytosol_0. ADPREDUCT-RXN (EC 1.17.4.1), encoded by (MDP0000260116 or MDP0000014856) or (MDP0000268677 or MDP0000230224 or MDP0000225340 or MDP0000235566 or MDP0000939379).
- GDP + 2 H+ + Red-Thioredoxin -> H2O + dGDP + Ox-Thioredoxin in the cytosol_0. GDPREDUCT-RXN (EC 1.17.4.1), encoded by (MDP0000260116 or MDP0000014856) or (MDP0000268677 or MDP0000230224 or MDP0000225340 or MDP0000235566 or MDP0000939379).

pyrimidine deoxyribonucleotides de novo biosynthesis III
- 2 H+ + CDP + Red-Thioredoxin -> H2O + dCDP + Ox-Thioredoxin in the cytosol_0. CDPREDUCT-RXN (EC 1.17.4.1), encoded by (MDP0000260116 or MDP0000014856) or (MDP0000268677 or MDP0000230224 or MDP0000225340 or MDP0000235566 or MDP0000939379).
- UDP + 2 H+ + Red-Thioredoxin -> H2O + dUDP + Ox-Thioredoxin in the cytosol_0. UDPREDUCT-RXN (EC 1.17.4.1), encoded by (MDP0000260116 or MDP0000014856) or (MDP0000268677 or MDP0000230224 or MDP0000225340 or MDP0000235566 or MDP0000939379).

L-methionine biosynthesis II (plants)
- L-Cysteine + O-Phospho-L-homoserine <-> Phosphate + (2R)-2-azaniumyl-4-{[(2R)-2-azaniumyl-2-carboxylatoethyl]sulfanyl}butanoate in the cytosol_0. CYSPH-RXN (EC 2.5.1.-), encoded by MDP0000945657 or MDP0000227669 or MDP0000148532.
- L-Cysteine + O-Phospho-L-homoserine <-> Phosphate + (2R)-2-azaniumyl-4-{[(2R)-2-azaniumyl-2-carboxylatoethyl]sulfanyl}butanoate in the stroma_0. CYSPH-RXN (EC 2.5.1.-), encoded by MDP0000945657 or MDP0000227669 or MDP0000148532.

nitrate reduction II (assimilatory)
- 8 H+ + Nitrite + 6 Reduced-ferredoxins -> 2 H2O + NH3 + 6 Oxidized-ferredoxins in the stroma_0. ferredoxin nitrite reductase d0 (EC 1.7.7.1), encoded by MDP0000722117.

superpathway of ammonia assimilation (plants)
- 2 L-Glutamate + 2 Oxidized-ferredoxins <-> 2-Oxoglutarate + L-Glutamine + 2 H+ + 2 Reduced-ferredoxins in the stroma_0. ferredoxin dependent glutamate synthase d0 (EC 1.4.7.1), encoded by MDP0000049035.
- 2 L-Glutamate + 2 Oxidized-ferredoxins <-> 2-Oxoglutarate + L-Glutamine + 2 H+ + 2 Reduced-ferredoxins in the mitochondria_0. ferredoxin dependent glutamate synthase m0 (EC 1.4.7.1), encoded by MDP0000049035.

mannitol degradation II
- ATP + MANNOSE -> ADP + H+ + D-mannose-6-phosphate in the mitochondria_0. mannokinase_m0 (EC 2.7.1.7), encoded by MDP0000181206 or MDP0000175245 or MDP0000823956 or MDP0000309677.

mixed acid fermentation
- Phosphate + Oxaloacetate <-> Phosphoenolpyruvate + H2CO3 in the cytosol_0. phosphate oxaloacetate carboxy lyase phosphorylating (EC 4.1.1.31), encoded by MDP0000291654 or MDP0000073810 or MDP0000235017 or MDP0000462196 or MDP0000305440 or MDP0000748981 or MDP0000719875 or MDP0000258440 or MDP0000507971 or MDP0000509016.

pyridoxal 5'-phosphate biosynthesis II
- L-Glutamine + ribose-5-phosphate + Glyceraldehyde3-phosphate -> 3 H2O + Phosphate + Pyridoxal phosphate + L-Glutamate + H+ in the cytosol_0. pyridoxal 5 phosphate synthase glutamine hydrolyzing (EC 4.3.3.6), encoded by MDP0000010587 or (MDP0000275383 or MDP0000167386 or MDP0000207937).
- L-Glutamine + ribose-5-phosphate + Glyceraldehyde3-phosphate -> 3 H2O + Phosphate + Pyridoxal phosphate + L-Glutamate + H+ in the nucleus_0. pyridoxal 5 phosphate synthase glutamine hydrolyzing n0 (EC 4.3.3.6), encoded by MDP0000010587 or (MDP0000275383 or MDP0000167386 or MDP0000207937).

plastoquinol-9 biosynthesis I
- S-Adenosyl-L-methionine + 2-Methyl-6-solanyl-1,4-benzoquinol -> S-Adenosyl-homocysteine + H+ + Plastoquinol-9 in the stroma_0. RXN-2762 (EC 2.1.1.-), encoded by MDP0000645473 or MDP0000516003 or MDP0000121175 or MDP0000419360 or MDP0000614476 or MDP0000151476 or MDP0000698928 or MDP0000121179.

UDP-beta-L-arabinose biosynthesis II (from beta-L-arabinose)
- UTP + beta-L-Arabinose 1-phosphate <-> PPi + UDP-L-ARABINOSE in the cytosol_0. RXN-7401 (EC 2.7.7.37), encoded by MDP0000794656 or MDP0000841490 or MDP0000156131.

phylloquinol biosynthesis
- 2 H+ + 1-4-Dihydroxy-2-naphthoate + Phytyl diphosphate -> CO2 + PPi + 2-[(2E,7R,11R)-3,7,11,15-tetramethylhexadec-2-en-1-yl]naphthalene-1,4-diol in the stroma_0. RXN-7568 (EC 2.5.1.-), encoded by unknown gene.
- S-Adenosyl-L-methionine + 2-[(2E,7R,11R)-3,7,11,15-tetramethylhexadec-2-en-1-yl]naphthalene-1,4-diol -> S-Adenosyl-homocysteine + 3 H+ + Phytonadiol in the stroma_0. RXN-7569 (EC 2.1.1.329), encoded by MDP0000294097.

luteolin biosynthesis
- NADPH + O2 + H+ + 4',5,7-trihydroxyflavan-4-one -> H2O + NADP + Eriodictyol in the cytosol_0. RXN-7652 (EC 1.14.13.21), encoded by MDP0000190489.

pyridine nucleotide cycling (plants)
- H+ + Niacin + D-ribulose 1-phosphate <-> Phosphate + Nicotinate D-ribonucleoside in the cytosol_0. RXN-8442 (EC 2.4.2.-), encoded by MDP0000718790 or MDP0000245031.

cutin biosynthesis
- NADP + 16-Hydroxypalmitate <-> NADPH + H+ + 16-Oxo-palmitate in the cytosol_0. RXN-9802 (EC 1.1.1.-), encoded by MDP0000158474.
- H2O + NADP + 16-Oxo-palmitate <-> NADPH + 2 H+ + 1,16-hexadecanedioate in the cytosol_0. RXN-9803 (EC 1.2.1.-), encoded by unknown gene.

methylerythritol phosphate pathway II
- 2 H+ + 2-C-methyl-D-erythritol2-4-cyclodiphosphate + 2 Reduced-ferredoxins -> H2O + 1-Hydroxy-2-methyl-2-butenyl 4-diphosphate + 2 Oxidized-ferredoxins in the stroma_0. E 4 hydroxy 3 methylbut 2 enyl diphosphate synthase d0 (EC 1.17.7.1), encoded by MDP0000180354 or MDP0000340322.

thiazole biosynthesis III (eukaryotes)
- NAD + Glycine + L-Cysteine -> 3 H2O + L-Alanine + Nicotinamide + 2-carboxylate-4-methyl-5-beta-(ethyl adenosine 5-diphosphate) thiazole in the stroma_0. RXNQT-4300, encoded by (MDP0000626995 or MDP0000206098 or MDP0000549646) or (MDP0000626995 or MDP0000206098 or MDP0000549646).
- H2O + 2-carboxylate-4-methyl-5-beta-(ethyl adenosine 5-diphosphate) thiazole -> CO2 + AMP + H+ + 4-Methyl-5--2-phosphoethyl-thiazole in the stroma_0. RXNQT-4301, encoded by (MDP0000626995 or MDP0000206098 or MDP0000549646) or (MDP0000626995 or MDP0000206098 or MDP0000549646).

assimilatory sulfate reduction II
- 3 H2O + H2S + 6 Oxidized-ferredoxins <-> 6 H+ + Sulfite + 6 Reduced-ferredoxins in the cytosol_0. SULFITE-REDUCTASE-FERREDOXIN-RXN (EC 1.8.7.1), encoded by MDP0000248039 or MDP0000132437 or MDP0000259151.
- 3 H2O + H2S + 6 Oxidized-ferredoxins <-> 6 H+ + Sulfite + 6 Reduced-ferredoxins in the stroma_0. SULFITE-REDUCTASE-FERREDOXIN-RXN (EC 1.8.7.1), encoded by MDP0000248039 or MDP0000132437 or MDP0000259151.

ribose phosphorylation
- ATP + beta-D-Ribofuranose -> ADP + H+ + ribose-5-phosphate in the cytosol_0. deoxyribokinase (EC 2.7.1.15), encoded by unknown gene.
- ATP + beta-D-Ribofuranose -> ADP + H+ + ribose-5-phosphate in the stroma_0. deoxyribokinase_d0 (EC 2.7.1.15), encoded by unknown gene.

sucrose degradation II (sucrose synthase)
- UDP-glucose + FRUCTOSE <-> UDP + Sucrose in the cytosol_0. sucrose UDP glucosyltransferase (EC 2.4.1.13), encoded by MDP0000287311 or MDP0000215889 or MDP0000188551 or MDP0000160578 or MDP0000581406 or MDP0000415558 or MDP0000293649 or MDP0000293214 or MDP0000126946 or MDP0000132527 or MDP0000252802 or MDP0000872262 or MDP0000138004 or MDP0000161129 or MDP0000204870 or MDP0000250070 or MDP0000204871 or MDP0000212593.
- UDP-glucose + FRUCTOSE <-> UDP + Sucrose in the stroma_0. sucrose UDP glucosyltransferase d0 (EC 2.4.1.13), encoded by MDP0000287311 or MDP0000215889 or MDP0000188551 or MDP0000160578 or MDP0000581406 or MDP0000415558 or MDP0000293649 or MDP0000293214 or MDP0000126946 or MDP0000132527 or MDP0000252802 or MDP0000872262 or MDP0000138004 or MDP0000161129 or MDP0000204870 or MDP0000250070 or MDP0000204871 or MDP0000212593.

5'-deoxyadenosine degradation I
- Phosphate + H+ + 5'-Deoxyadenosine <-> Adenine + 5-Deoxyribose-1-phosphate in the cytosol_0. 5 deoxyadenosine phosphorylase, encoded by unknown gene.